Taurine and hypotaurine metabolism in Corynebacterium callunae DSM 20147
Subsystem of Path2Models BMID000000142624, a genome-scale metabolic model of Corynebacterium callunae DSM 20147. It holds 5 reactions and 8 genes.
The model assigns no subsystems; reactions are grouped by the KEGG pathway of their KEGG reaction, so a group may be only a fragment of its pathway. Arrows are two-way because the pipeline did not curate directions.

reaction | equation | compartment | EC | gene rule | PMID
MNXR4502_i: acetyl-CoA:phosphate acetyltransferase | CoA + acetyl phosphate(2-) <-> acetyl-CoA(4-) + phosphate | intracellular | 2.3.1.8 | H924_11640 | -
MNXR390_i: ATP:acetate phosphotransferase | acetyl phosphate(2-) + ADP <-> acetate + ATP | intracellular | 2.7.2.1, 2.7.2.15 | H924_11635 | -
MNXR621_i: L-Alanine:NAD+ oxidoreductase (deaminating) | H2O + L-alanine zwitterion + NAD(+) <-> H(+) + NADH(2-) + NH4(+) + pyruvate | intracellular | 1.4.1.1 | H924_11945 | -
MNXR32818_i: L-glutamate:NAD+ oxidoreductase (deaminating) | H2O + NAD(+) + L-glutamate <-> H(+) + NADH(2-) + NH4(+) + 2-oxoglutarate | intracellular | 1.4.1.2, 1.4.1.3, 1.4.1.4 | H924_08750 or H924_00160 or H924_00860 or H924_00865 | -
MNXR33690_i: taurine:2-oxoglutarate aminotransferase | 2-oxoglutarate + taurine <-> sulfoacetaldehyde + L-glutamate | intracellular | 2.6.1.55 | H924_00185 | -

Genes: H924_11640, H924_11635, H924_00185, H924_08750, H924_00160, H924_00860, H924_00865, H924_11945